One subsystem of lane122s000521_bin.2.p (franciscozorrilla/soil_auxo), a genome-scale metabolic model of an organism or community that the file does not name: 3 reactions.
The model file names no subsystems; reactions are grouped by the subsystem or pathway that their identifiers have in BiGG, VMH, KEGG or MetaCyc, so a group may be only a fragment of its pathway.

1. 3 Hydroxyacyl ACPCoA Transacylase
   (R)-3-Hydroxyoctanoyl-[acyl-carrier protein] + CoA <-> Acyl carrier protein + (R)-Hydroxyoctanoyl-CoA  (cytosol)

2. 3 hydroxyacyl Coa dehydratase   3R  3 hydroxyoctanoyl CoA
   (R)-Hydroxyoctanoyl-CoA <-> H2O + Trans-Oct-2-enoyl-CoA  (cytosol)

3. 3R  3 Hydroxyacyl CoANADP oxidoreductase, EC 1.1.1.36
   3-Oxooctanoyl-CoA + H+ + NADPH <-> (R)-Hydroxyoctanoyl-CoA + NADP+  (cytosol)

Subsystem: PHAs Metabolism